Nicotinate and nicotinamide metabolism in an organism or community that the file does not name
Subsystem of Psychrobacter_sp_S7_bc06_testmultiplegenomes (TheMEMOLab/SalmonMicrobialGenomeAtlas_SMGA), a genome-scale metabolic model of an organism or community that the file does not name. It holds 15 reactions and 19 genes.
The model file names no subsystems; reactions are grouped by the subsystem or pathway that their identifiers have in BiGG, VMH, KEGG or MetaCyc, so a group may be only a fragment of its pathway.

- H2O + NAD+ -> 2 H+ + AMP + NMN in the cytosol. NAD plus phosphohydrolase (EC 3.6.1.22, 3.6.1.9), encoded by Psychrobacter_sp._S7_bc06__testmultiplegenomes.RAST.CDS.1610.
- ATP + NMN -> Diphosphate + NAD+ in the cytosol. ATP nicotinamide nucleotide adenylyltransferase (EC 2.7.7.1, 2.7.7.18), encoded by Psychrobacter_sp._S7_bc06__testmultiplegenomes.RAST.CDS.2200 or Psychrobacter_sp._S7_bc06__testmultiplegenomes.RAST.CDS.2371 or Psychrobacter_sp._S7_bc06__testmultiplegenomes.RAST.CDS.230.
- Diphosphate + NMN <-> 5-Phospho-alpha-D-ribose 1-diphosphate + Nicotinamide in the cytosol. nicotinamide D ribonucleotide diphosphate phospho alpha D ribosyltransferase (EC 2.4.2.12), encoded by Psychrobacter_sp._S7_bc06__testmultiplegenomes.RAST.CDS.2372.
- Diphosphate + Nicotinate D-ribonucleotide <-> 5-Phospho-alpha-D-ribose 1-diphosphate + Nicotinate in the cytosol. Nicotinate D ribonucleotide diphosphate phosphoribosyltransferase (EC 2.4.2.11), encoded by Psychrobacter_sp._S7_bc06__testmultiplegenomes.RAST.CDS.1048.
- ATP + H2O + 5-Phospho-alpha-D-ribose 1-diphosphate + Nicotinate -> H+ + ADP + Phosphate + Diphosphate + Nicotinate D-ribonucleotide in the cytosol. nicotinic acid mononucleotide pyrophosphorylase (EC 2.4.2.11, 6.3.4.21), encoded by Psychrobacter_sp._S7_bc06__testmultiplegenomes.RAST.CDS.1048.
- ATP + Nicotinate D-ribonucleotide <-> Diphosphate + Deamino-NAD+ in the cytosol. ATP nicotinamide nucleotide adenylyltransferase (EC 2.7.7.1, 2.7.7.18), encoded by Psychrobacter_sp._S7_bc06__testmultiplegenomes.RAST.CDS.230.
- ATP + Ammonium + Deamino-NAD+ -> 2 H+ + Diphosphate + AMP + NAD+ in the cytosol. deamido NAD plus ammonia ligase AMP forming (EC 6.3.1.5, 6.3.5.1), encoded by Psychrobacter_sp._S7_bc06__testmultiplegenomes.RAST.CDS.320.
- H2O + Nicotinate D-ribonucleotide -> Phosphate + Nicotinate D-ribonucleoside in the cytosol. Nicotinate D ribonucleotide phosphohydrolase (EC 3.1.3.5), encoded by Psychrobacter_sp._S7_bc06__testmultiplegenomes.RAST.CDS.743 or Psychrobacter_sp._S7_bc06__testmultiplegenomes.RAST.CDS.2428 or Psychrobacter_sp._S7_bc06__testmultiplegenomes.RAST.CDS.169.
- H+ + 5-Phospho-alpha-D-ribose 1-diphosphate + Quinolinate -> Diphosphate + CO2 + Nicotinate D-ribonucleotide in the cytosol. Nicotinate nucleotide pyrophosphate phosphoribosyltransferase carboxylating (EC 2.4.2.19), encoded by Psychrobacter_sp._S7_bc06__testmultiplegenomes.RAST.CDS.695.
- H2O + NMN -> Phosphate + N Ribosylnicotinamide in the cytosol. Nicotinamide ribonucleotide phosphohydrolase (EC 3.1.3.5), encoded by Psychrobacter_sp._S7_bc06__testmultiplegenomes.RAST.CDS.2428 or Psychrobacter_sp._S7_bc06__testmultiplegenomes.RAST.CDS.743.
- ATP + N Ribosylnicotinamide -> H+ + ADP + NMN in the cytosol. ATP N ribosylnicotinamide 5 phosphotransferase (EC 2.7.1.22), encoded by Psychrobacter_sp._S7_bc06__testmultiplegenomes.RAST.CDS.2200 or Psychrobacter_sp._S7_bc06__testmultiplegenomes.RAST.CDS.1344.
- ATP + NAD+ <-> H+ + ADP + NADP+ in the cytosol. ATP NAD plus 2 phosphotransferase (EC 2.7.1.23), encoded by Psychrobacter_sp._S7_bc06__testmultiplegenomes.RAST.CDS.848.
- NAD+ + NADPH -> NADH + NADP+ in the cytosol. NADPH NAD plus oxidoreductase (EC 1.6.1.1, 1.6.1.2, 1.6.1.3), encoded by Psychrobacter_sp._S7_bc06__testmultiplegenomes.RAST.CDS.625 or Psychrobacter_sp._S7_bc06__testmultiplegenomes.RAST.CDS.979 or Psychrobacter_sp._S7_bc06__testmultiplegenomes.RAST.CDS.624 or Psychrobacter_sp._S7_bc06__testmultiplegenomes.RAST.CDS.626.
- O2 + L-Aspartate -> H+ + Hydrogen peroxide + Iminoaspartate in the cytosol. L aspartate oxygen oxidoreductase (EC 1.4.3.16), encoded by Psychrobacter_sp._S7_bc06__testmultiplegenomes.RAST.CDS.692.
- Iminoaspartate + Dihydroxyacetone phosphate -> 2 H2O + Phosphate + Quinolinate in the cytosol. glycerone phosphate iminosuccinate alkyltransferase cyclizing (EC 2.5.1.72), encoded by Psychrobacter_sp._S7_bc06__testmultiplegenomes.RAST.CDS.693.